490.259 (emmamglass/ProbioticsAndWomensHealth), a genome-scale metabolic model of Neisseria sicca: subsystems with one or two reactions
The model file names no subsystems; reactions are grouped by the subsystem or pathway that their identifiers have in BiGG, VMH, KEGG or MetaCyc, so a group may be only a fragment of its pathway.
Gene identifiers with a prefix, such as nsi:A6J88_12580, appear to be sequence matches in KEGG and can belong to other species.

superpathway of cytosolic glycolysis (plants), pyruvate dehydrogenase and TCA cycle
- NAD + CoA + 2-Oxoglutarate <-> NADH + Succinyl-CoA + CO2 in the cytosol. 2-Oxoglutarate dehydrogenase complex (EC 1.2.1.M9, 1.2.4.2, 1.8.1.4), encoded by nsi:A6J88_12580 or nsi:A6J88_12575 or nmj:NM96_06930 or nsi:A6J88_13640 or nsi:A6J88_09450.

Biosynthesis of unsaturated fatty acids
- 3-Oxostearoyl-CoA + NADPH + H+ <-> 3-Hydroxystearoyl-CoA + NADP in the cytosol. rxn07573 (EC 1.1.1.-), encoded by dwd:DSCW_59070 or nsi:A6J88_05625 or bts:Btus_3057.

Styrene degradation
- PACT + NH3 -> Benzyl cyanide + 2 H2O + H+ in the cytosol. NIT2 (NITRILASE 2) (EC 3.5.5.1), encoded by dar:Daro_3329.
- Acrylamide + H2O -> Acrylate + NH3 in the cytosol. Acrylamidase (EC 3.5.1.4), encoded by vei:Veis_0353 or nsi:A6J88_02270.

Naphthalene degradation
- (2-Naphthyl)methanol + NAD <-> 2-Naphthaldehyde + NADH + H+ in the cytosol. Alcohol:Nad+ Oxidoreductase (EC 1.1.1.1), encoded by nsf:FAH66_02900 or nsi:A6J88_06180 or reh:H16_B1699 or nsi:A6J88_04440.
- 1-Naphthalenemethanol + NAD <-> 1-Naphthaldehyde + NADH + H+ in the cytosol. 1-Hydroxymethylnaphthalene:Nad+ Oxidoreductase (EC 1.1.1.1), encoded by nsf:FAH66_02900 or nsi:A6J88_06180 or reh:H16_B1699 or nsi:A6J88_04440.

Butirosin and neomycin biosynthesis
- NAD + FMNH2 <-> NADH + FMN + H+ in the cytosol. FMNH2:NAD+ oxidoreductase (EC 1.5.1.-, 1.5.1.29, 1.5.1.39), encoded by nsi:A6J88_13285 or lga:LGAS_1750.

molybdenum cofactor biosynthesis
- Molybdopterin + ATP <-> 5'-O-{[({[(5aR,8R,9aR)-2-amino-4-oxo-6-sulfanyl-7-sulfido-3,5,5a,8,9a,10-hexahydro-4H-pyrano[3,2-g]pteridin-8-yl]methoxy}phosphinato)oxy]phosphinato}adenosine + PPi in the cytosol. ATP:molybdopterin adenylyltransferase (EC 2.7.7.75), encoded by rpne:NCTC8284_03738 or nsi:A6J88_00730.
- Molybdate + 5'-O-{[({[(5aR,8R,9aR)-2-amino-4-oxo-6-sulfanyl-7-sulfido-3,5,5a,8,9a,10-hexahydro-4H-pyrano[3,2-g]pteridin-8-yl]methoxy}phosphinato)oxy]phosphinato}adenosine + H+ <-> Mo-molybdopterin + H2O + AMP in the cytosol. Adenylyl-Molybdopterin:Molybdate Molybdate Transferase (Amp-Forming) (EC 2.10.1.1), encoded by jaz:YQ44_04480 or nsi:A6J88_00680 or aai:AARI_04680 or iva:Isova_2221 or mtim:DIR46_19090.

S-methyl-5'-thioadenosine degradation III
- HYXN + methylthioribose-1-phosphate -> 5'-Deoxy-5'-methylthioinosine + Phosphate in the cytosol. S-Methyl-5'-Thioinosine:Phosphate S-Methyl-5-Thio-Alpha-D-Ribosyl-Transferase (EC 2.4.2.44), encoded by nsi:A6J88_08290.

superpathway of seleno-compound metabolism
- Selenide + O-Acetyl-L-serine <-> Selenocysteine + Acetate in the cytosol. O3-Acetyl-L-serine acetate-lyase (adding hydrogen sulfide) (EC 2.5.1.47), encoded by nsi:A6J88_12630 or pfla:Pflav_073950.

Benzoate degradation
- 3-oxoadipate-enol-lactone + H2O <-> 3-Oxoadipate + H+ in the cytosol. 4-Carboxymethylbut-3-en-4-olide enol-lactonohydrolase (EC 3.1.1.24), encoded by nel:NELON_10010.
- 2-Hydroxymuconate <-> 4-Oxalocrotonate in the cytosol. 4-oxalocrotonate tautomerase (EC 5.3.2.-, 5.3.2.6), encoded by nsi:A6J88_11700.

enterobacterial common antigen biosynthesis
- Undecaprenylphosphate + UDP-N-acetylglucosamine <-> Undecaprenyl diphospho N-acetyl-glucosamine + UMP in the cytosol. Udp-N-Acetyl-D-Glucosamine:Undecaprenyl-Phosphate N-Acetyl-D-Glucosamine Phosphotransferase (EC 2.7.8.33), encoded by gur:Gura_3046.

C5-Branched dibasic acid metabolism
- Itaconate + ATP + CoA <-> Itaconyl-CoA + ADP + Phosphate in the cytosol. Itaconate--CoA ligase (ADP-forming) (EC 6.2.1.5), encoded by nsi:A6J88_12555 or nsi:A6J88_12550.

pyruvate fermentation to acetate and lactate I
- Pyruvate + NAD + CoA <-> NADH + CO2 + Acetyl-CoA in the cytosol. Pyruvate Dehydrogenase (EC 1.2.1.-, 1.2.1.M10, 1.2.4.1), encoded by nmj:NM96_04025 or vmo:VMUT_1161 or nmj:NM96_06930 or nsi:A6J88_13640 or nsi:A6J88_09450 or nsi:A6J88_09435.

D-Alanine metabolism
- L-Alanine <-> D-Alanine in the cytosol. ALAR (EC 5.1.1.1), encoded by nmj:NM96_07300.
- ATP + 2 D-Alanine -> ADP + Phosphate + H+ + Ala-Ala in the cytosol. ALAALAr (EC 6.3.2.4), encoded by nsi:A6J88_02245 or gme:Gmet_0415.

Caprolactam degradation
- N-Cyclohexylformamide + H+ <-> Cyclohexyl isocyanide + H2O in the cytosol. N-cyclohexylformamide hydro-lyase (EC 4.2.1.103), encoded by dko:I596_3290.
- 2-Oxepanone + H2O -> 6-Hydroxyhexanoate + H+ in the cytosol. epsilon-Caprolactone lactonohydrolase (EC 3.1.1.-, 3.1.1.17), encoded by psl:Psta_4204 or lmoi:VV02_08280.

Galactose metabolism
- UDP-glucose <-> UDP-galactose in the cytosol. 4-epimerase (EC 5.1.3.2), encoded by alh:G6N82_12780 or mtho:MOTHE_c06240 or srh:BAY15_2864.
- Sucrose + H2O <-> D-Fructose + ALPHA-D-GLUCOSE in the cytosol. Sucrose Alpha-Glucohydrolase (EC 3.2.1.10, 3.2.1.20, 3.2.1.26), encoded by dco:SAMEA4475696_1400.

Puromycin biosynthesis
- N-Acetyl-N6,N6,O-tridemethylpuromycin-5'-phosphate + S-Adenosyl-L-methionine -> N-Acetyl-N6,O-didemethylpuromycin-5'-phosphate + S-Adenosyl-homocysteine + H+ in the cytosol. rxn03943 (EC 2.-.-.-), encoded by ag:CAA63163.
- S-Adenosyl-L-methionine + N-Acetyl-N6,O-didemethylpuromycin-5'-phosphate <-> N-Acetyl-O-demethylpuromycin-5'-phosphate + S-Adenosyl-homocysteine + H+ in the cytosol. rxn03944 (EC 2.-.-.-), encoded by ag:CAA63163.

Aminoacyl-tRNA biosynthesis
- Glu-tRNA(Gln) + H2O + ATP + L-Glutamine <-> Gln-tRNA(Gln) + ADP + Phosphate + L-Glutamate + H+ in the cytosol. Glu-Trna(Gln):L-Glutamine Amido-Ligase(Adp-Forming) (EC 6.3.5.7), encoded by ecor:SAMEA4412678_1575 or nmj:NM96_04190 or nsi:A6J88_09820.
- Asn-tRNA(Asn) + ADP + Phosphate + L-Glutamate + 2 H+ <-> Asp-tRNA(Asn) + H2O + ATP + L-Glutamine in the cytosol. Asp-tRNA(Asn):L-glutamine amido-ligase (ADP-forming) (EC 6.3.5.6), encoded by ecor:SAMEA4412678_1575 or nmj:NM96_04190 or nsi:A6J88_09820.

Arachidonic acid metabolism
- 15(S)-HPETE + 2 GSH -> Oxidized glutathione + 15(S)-HETE + H2O in the cytosol. Glutathione: 15-HPETE oxidoreductase (EC 1.11.1.9), encoded by ala:BFG52_08860.
- 5(S)-HPETE + 2 GSH -> 5-HETE + H2O + Oxidized glutathione in the cytosol. Glutathione: 5-HPETE oxidoreductase (EC 1.11.1.9), encoded by ala:BFG52_08860.

Steroid degradation
- 5-Androstene-3,17-dione <-> Androstenedione in the cytosol. 5-androstene-3,17-dione delta5-delta4-isomerase (EC 5.3.3.1), encoded by btei:WS51_10405.

Kdo transfer to lipid IVA III (Chlamydia)
- CMP-KDO + kdo2-lipid iva <-> Kdo3-lipid IVA + CMP + H+ in the cytosol. Cmp-3-Deoxy-D-Manno-Oct-2-Ulosonate:(Kdo)2-Lipid Iva 3-Deoxy-D-Manno-Oct-2-Ulosonate Transferase [(2->8) Glycosidic Bond-Forming] (EC 2.4.99.14), encoded by hhl:Halha_2401 or hor:Hore_18890 or nsi:A6J88_05695.

Glycosphingolipid biosynthesis - ganglio series
- GM2 + H2O <-> N-Acetyl-beta-D-galactosamine + GM3 in the cytosol. N-Acetyl-D-galactosaminyl-(N-acetylneuraminyl)-D-galactosyl-D- glucosylceramide N-acetylhexosaminohydrolase (EC 3.2.1.52), encoded by koa:H3L93_07785 or gdj:Gdia_1396.

Xylene degradation
- 2-Hydroxy-5-methyl-cis,cis-muconate <-> 2-Oxo-5-methyl-cis-muconate in the cytosol. 2-Hydroxy-5-Methyl-Cis,Cis-Muconate 2-Oxo-5-Methyl-Cis-Muconate Isomerase (EC 5.3.2.-), encoded by nsi:A6J88_11700.

unsaturated, even numbered fatty acid beta-oxidation
- 3-Hydroxybutanoyl-CoA <-> H2O + Crotonyl-CoA in the cytosol. Atech2 (EC 4.2.1.119, 4.2.1.17, 4.2.1.55), encoded by dex:HWD60_13890.

Fluorobenzoate degradation
- 5-Fluoromuconolactone + H2O <-> F- + 2 H+ + Maleylacetate in the cytosol. 5-fluoromuconolactone lactonohydrolase (EC 3.1.1.45), encoded by oce:GU3_09720 or xba:C7S18_18470 or llu:AKJ09_01258.
- 4-Fluoromuconolactone + H2O <-> 2 H+ + F- + Maleylacetate in the cytosol. 4-fluoromuconolactone lactonohydrolase (EC 3.1.1.45), encoded by oce:GU3_09720 or xba:C7S18_18470 or llu:AKJ09_01258.

Lysine degradation
- 5-Oxopentanoate + H2O + NAD <-> Glutarate + NADH + 2 H+ in the cytosol. glutarate-semialdehyde:NAD+ oxidoreductase (EC 1.2.1.20), encoded by nmj:NM96_07945.

glycerol degradation V
- Glycerone + Phosphoenolpyruvate -> Pyruvate + Glycerone-phosphate in the cytosol. Phosphoenolpyruvate:glycerone phosphotransferase (EC 2.7.1.121), encoded by cqf:GBG65_15510.

Phosphonate and phosphinate metabolism
- Demethylphosphinothricin + Acetyl-CoA <-> N-Adpt + CoA + H+ in the cytosol. acetyl-CoA:demethylphosphinothricin N-acetyltransferase (EC 2.3.1.-, 2.3.1.183), encoded by mmw:Mmwyl1_0493.

cyanate degradation
- H+ + H2CO3 <-> H2O + CO2 in the cytosol. Carbonic acid hydro-lyase (EC 4.2.1.1), encoded by nsr:NS506_03881 or scn:Solca_1877 or nsi:A6J88_03275 or nmj:NM96_05720 or nmj:NM96_07725.

Biosynthesis of ansamycins
- AminoDHS -> AHBA + H2O + H+ in the cytosol. rxn04448 (EC 4.2.1.144), encoded by ccz:CCALI_00632.
- Aminofructose 6-phosphate + ribose-5-phosphate <-> Iminoerythrose 4-phosphate + Sedoheptulose7-phosphate in the cytosol. 1-deoxy-1-imino-D-erythrose 4-phosphate synthase (EC 2.2.1.1), encoded by nmj:NM96_06550.

Ascorbate and aldarate metabolism
- L-Gulonolactone + H2O <-> Gulonate + H+ in the cytosol. L-Gulono-1,4-lactone lactonohydrolase (EC 3.1.1.17, 3.1.1.25), encoded by psl:Psta_4204.
- Glucurone + 2 H2O + NAD <-> D-Glucarate + NADH + 3 H+ in the cytosol. D-Glucuronolactone:NAD+ oxidoreductase (EC 1.2.1.3), encoded by nsi:A6J88_06175.

Penicillin and cephalosporin biosynthesis
- Cephalosporin C + H2O <-> Deacetylcephalosporin C + Acetate + H+ in the cytosol. Cephalosporin-C acetylhdrolase (EC 3.1.1.41), encoded by src:M271_04030.

Biosynthesis of type II polyketide backbone
- 7,9,12-Octaketide intermediate 2 <-> 7,9,12-Octaketide intermediate 3 + 2 H2O in the cytosol. R09265 (EC 4.2.1.-), encoded by ssyi:EKG83_32185.

Lipoic acid metabolism
- Apoprotein + Octanoyl-ACP <-> Protein N6-(octanoyl)lysine + H+ + ACP in the cytosol. octanoyl-[acp]:protein N6-octanoyltransferase (EC 2.3.1.181), encoded by nsi:A6J88_11080.

Carbon fixation in photosynthetic organisms
- D-fructose-6-phosphate + Glyceraldehyde3-phosphate <-> D-Xylulose5-phosphate + D-Erythrose4-phosphate in the cytosol. Transketolase, Putative (EC 2.2.1.1), encoded by nmj:NM96_06550.
- Glycerone-phosphate + D-Erythrose4-phosphate <-> Sedoheptulose 1,7-bisphosphate in the cytosol. Sedoheptulose 1,7-Bisphosphate D-Glyceraldehyde-3-Phosphate-Lyase (EC 4.1.2.-, 4.1.2.13), encoded by nsi:A6J88_02355.

Sphingolipid metabolism
- Sulfatide + H2O <-> Cerebroside + Sulfate + H+ in the cytosol. Sulfatide sulfohydrolase (EC 3.1.6.1, 3.1.6.8), encoded by vir:X953_15095.

superpathway of (Kdo)2-lipid A biosynthesis
- D-Ribulose5-phosphate <-> D-Arabinose5-phosphate in the cytosol. D-Arabinose-5-Phosphate Aldose-Ketose-Isomerase (EC 5.3.1.13), encoded by nmj:NM96_07130.

mevalonate pathway II (archaea)
- 5-phosphomevalonate + H+ -> Isopentenyl phosphate + H2O + CO2 in the cytosol. phosphomevalonate decarboxylase, no gene assigned.

L-methionine biosynthesis IV (archaea)
- 2 Reduced-ferredoxins + 3 H+ + H2S + L-Aspartate4-semialdehyde <-> 2 Oxidized-ferredoxins + H2O + Homocysteine in the cytosol. rxn41427_c (EC 2.8.1.m), no gene assigned.

superpathway of fatty acid biosynthesis initiation (E. coli)
- Malonyl-acyl-carrierprotein- <-> CO2 + Acetyl-ACP in the cytosol. Malonyl-[Acyl-Carrier-Protein] Carboxy-Lyase (EC 2.3.1.-, 2.3.1.41, 4.1.1.-), no gene assigned.

L-leucine degradation I
- NAD + CoA + 4MOP <-> Isovaleryl-CoA + NADH + CO2 in the cytosol. 4-Methyl-2-Oxopentanoate:Nad+ Oxidoreductase (Coa-Mehtylpropanoylating) (EC 1.2.1.25), no gene assigned.

9-decynoate biosynthesis
- Decanoate + ATP + ACP <-> PPi + AMP + H+ + Decanoyl-ACP in the cytosol. acyl-[acyl-carrier-protein] synthetase  (n-C10:0) (EC 6.2.1.20), no gene assigned.

rubber biosynthesis
- Isopentenyldiphosphate + Farnesyldiphosphate -> trans,trans,cis-Geranylgeranyl diphosphate + PPi + H+ in the cytosol. Farnesyl Diphosphate:Isopentenyl Diphosphate Farnesyl Cistransferase (EC 2.5.1.-), no gene assigned.

iron reduction and absorption
- 2 Fe2+ [extracellular] <-> 2 Fe2+ [cytosol]. RXN-9458.ce, no gene assigned.

nitrate reduction I (denitrification)
- Nitrate [extracellular] + Nitrite [extracellular] <-> Nitrite [cytosol] + Nitrate [cytosol]. Trans-Rxn0-239.Cp, no gene assigned.

L-lysine biosynthesis I
- Pyruvate + L-Aspartate4-semialdehyde -> Dihydrodipicolinate + 2 H2O + H+ in the cytosol. L-Aspartate-4-Semialdehyde Hydro-Lyase (Adding Pyruvate And Cyclizing) (EC 4.2.1.52), no gene assigned.

poly(ribitol phosphate) wall teichoic acid biosynthesis I (B. subtilis)
- Undecaprenyl diphospho N-acetyl-glucosamine + UDP-N-acetyl-D-mannosamine <-> N-Acetyl-beta-D-mannosaminyl-1,4-N-acetyl-D- glucosaminyldiphosphoundecaprenol + UDP in the cytosol. Udp-N-Acetyl-D-Mannosamine:N-Acetyl-Beta-D-Glucosaminyldiphosphoundecaprenol Beta-1,4-N-Acetylmannosaminyltransferase (EC 2.4.1.187), no gene assigned.

oleoresin monoterpene volatiles biosynthesis
- Geranyldiphosphate -> PPi + H+ + (-)-beta-Phellandrene in the cytosol. (-)-Beta-Phellandrene Synthase (EC 4.2.3.52), no gene assigned.

assimilatory sulfate reduction II
- 3 H2O + H2S + 6 Oxidized-ferredoxins <-> 6 H+ + Sulfite + 6 Reduced-ferredoxins in the cytosol. SULFITE-REDUCTASE-FERREDOXIN-RXN (EC 1.8.7.1), no gene assigned.

nitrite-dependent anaerobic methane oxidation
- 2 NO <-> O2 + N2 in the cytosol. R09996, no gene assigned.

pyoverdine I biosynthesis
- 2 N5-formyl-N5-hydroxy-L-ornithine + L-2,4-Diaminobutyrate + L-Glutamate + L-Lysine + L-Arginine + 2 L-Serine + L-Tyrosine + 2 L-Threonine <-> ferribactin + 12 H2O in the cytosol. RXN-11126, no gene assigned.
- 11 ATP + L-Glutamate + L-Lysine + L-Arginine + 2 L-Serine + L-Tyrosine + 2 L-Threonine + L-2,4-Diaminobutyrate + 2 N5-formyl-N5-hydroxy-L-ornithine <-> H2O + 11 PPi + 11 AMP + 22 H+ + ferribactin in the cytosol. rxn42091_c, no gene assigned.

1,3-propanediol biosynthesis (engineered)
- D-Glucose [extracellular] + H+ [extracellular] <-> D-Glucose [cytosol] + H+ [cytosol]. D-glucose transport in via proton symport, no gene assigned.